AGORA2 Escherichia coli P0305260 9, a genome-scale metabolic model of Escherichia coli P0305260 9: subsystems with one or two reactions

Carbon fixation pathways in prokaryotes
1. 3-Hydroxypropionyl-CoA hydro-lyase (3HPCOAHL)
   3-hydroxypropanoyl-CoA(4-) ⇌ H2O + acryloyl-CoA(4-)  (cytosol)
   Genes: ECP03052609_RS12830 or ECP03052609_RS20765

Benzoate degradation
1. 3-oxoadipyl-CoA thiolase (3OXCOAT), EC 2.3.1.174
   CoA + 3-Oxoadipyl-CoA → Acetyl-CoA + Succinyl-CoA  (cytosol)
2. 2-Carboxy-2,5-dihydro-5-oxofuran-2-acetate lyase (decyclizing) (PCAB), EC 5.5.1.2
   2-Carboxy-2,5-dihydro-5-oxofuran-2-acetate ⇌ 3-Carboxy-cis,cis-muconate + H+  (cytosol)
   Genes: ECP03052609_RS24000

Aminobenzoate degradation
1. 4-Nitrophenyl phosphate phosphohydrolase (4NTPPH2), EC 3.1.3.1, 3.1.3.2, 3.1.3.41
   4-nitrophenyl phosphate(2-) + H2O → H+ + phosphate + 4-Hydroxynitrobenzene, p-Nitrophenol  (cytosol)
   Genes: ECP03052609_RS02135
2. Acylamide aminohydrolase (BZAMAH), EC 3.5.1.4
   Benzamide + H2O → benzoate + Ammonium  (cytosol)
   Genes: ECP03052609_RS01190

Beta-alanine metabolism
1. Aminobutyraldehyde Dehydrogenase (ABUTD), EC 1.2.1.-, 1.2.1.19, 1.2.1.3
   4-Aminobutanal + H2O + NAD+ → 4-Aminobutanoate + 2 H+ + NADH  (cytosol)
   Genes: ECP03052609_RS08190
2. Aspartate 1-Decarboxylase (ASP1DC), EC 4.1.1.11, 4.1.1.15
   L-aspartate + H+ → beta-alanine + CO2  (cytosol)
   Genes: 1116083.3.118.peg

Transport, extracellular
1. Benzamide diffusion extracellular to periplasm (BZAMtex)
   Benzamide [extracellular space] ⇌ Benzamide [periplasm]

Biosynthesis of siderophore group nonribosomal peptides
1. isochorismatase (ICHORT), EC 3.3.2.1
   H2O + Isochorismate → 2,3-Dihydro-2,3-dihydroxybenzoate + Pyruvate  (cytosol)
   Genes: ECP03052609_RS03110
2. 2,3-dihydro-2,3-dihydroxybenzoate dehydrogenase (DHBD), EC 1.3.1.28
   2,3-Dihydro-2,3-dihydroxybenzoate + NAD+ ⇌ 2,3-Dihydroxybenzoate + H+ + NADH  (cytosol)
   Genes: ECP03052609_RS03115

Nucleotide sugar metabolism
1. Glucose-1-Phosphate Thymidylyltransferase (G1PTT), EC 2.7.7.24
   dTTP + D-Glucose 1-phosphate + H+ → dTDP-glucose(2-) + Diphosphate  (cytosol)
   Genes: ECP03052609_RS01995 or ECP03052609_RS20485
2. DTDPglucose 4, 6-Dehydratase (TDPGDH), EC 4.2.1.46
   dTDP-glucose(2-) → dTDP-4-dehydro-6-deoxy-alpha-D-glucose(2-) + H2O  (cytosol)
   Genes: ECP03052609_RS20480

Heparan sulfate degradation
1. B-galactosidase (Lactulose) (GALASE_LACTL)
   H2O + Lactulose → D-Fructose + D-Galactose  (cytosol)
   Genes: 1116083.3.378_12.peg

tRNA Charging
1. glutamyl-tRNA reductase (GLUTRR), EC 1.2.1.70
   L-Glutamyl-tRNA(Glu) + H+ + NADPH → L-Glutamate 1-semialdehyde + NADP+ + tRNA (Glu)  (cytosol)
   Genes: ECP03052609_RS07180
2. Glutamyl-tRNA synthetase (GLUTRS), EC 6.1.1.17
   ATP + L-glutamate + tRNA (Glu) → AMP + L-Glutamyl-tRNA(Glu) + Diphosphate  (cytosol)
   Genes: ECP03052609_RS13100

Miscellaneous
1. Carboxylic Acid Dissociation (H2CO3D), EC 4.2.1.1
   CO2 + H2O ⇌ H+ + Bicarbonate  (cytosol)
   Genes: ECP03052609_RS00580 or ECP03052609_RS01895

Squalene and cholesterol synthesis
1. Isopentenyl-Diphosphate D-Isomerase (IPDDI), EC 5.3.3.2
   Isopentenyl diphosphate ⇌ Dimethylallyl diphosphate  (cytosol)
   Genes: ECP03052609_RS15575

Oxidative phosphorylation
1. Inorganic Diphosphatase (PPA), EC 3.6.1.1
   H2O + Diphosphate → H+ + 2 phosphate  (cytosol)
   Genes: ECP03052609_RS22850

Selenoamino acid metabolism
1. Selenophosphate Synthase (SELNPS), EC 2.7.9.3
   ATP + H2O + Selenide → AMP + phosphate + Selenophosphate  (cytosol)
   Genes: ECP03052609_RS09860

Naphthalene degradation
1. Acetyl-CoA:acetoacetyl-CoA transferase, alpha subunit (EC 2.8.3.8) (SNCOAT), EC 2.8.3.-
   Naphthyl-2-methyl-succinic acid + Succinyl-CoA ⇌ Naphthyl-2-methyl-succinyl-CoA + Succinate  (cytosol)
   Genes: (ECP03052609_RS12205 or ECP03052609_RS09495) and (ECP03052609_RS12200 or ECP03052609_RS09495)